Path2Models BMID000000140916: Glycolysis / Gluconeogenesis
Organism: Pyrococcus kodakaraensis (strain ATCC BAA-918 / JCM 12380 / KOD1)
39 reactions and 60 genes.
The model assigns no subsystems; reactions are grouped by the KEGG pathway of their KEGG reaction, so a group may be only a fragment of its pathway. Arrows are two-way because the pipeline did not curate directions.

1. D-fructose-1,6-bisphosphate D-glyceraldehyde-3-phosphate-lyase (glycerone-phosphate-forming), EC 4.1.2.13
   D-fructofuranose 1,6-bisphosphate(4-) <-> D-glyceraldehyde 3-phosphate + glycerone phosphate  (intracellular)
   Genes: fba [TK0989] or fbp [TK2164] or MetaCyc_GH72_1002_MONOMER

2. D-glyceraldehyde-3-phosphate aldose-ketose-isomerase, EC 5.3.1.1
   glycerone phosphate <-> D-glyceraldehyde 3-phosphate  (intracellular)
   Genes: tpiA [TK2129] or MetaCyc_GH72_2171_MONOMER

3. D-glyceraldehyde-3-phosphate:NAD+ oxidoreductase (phosphorylating), EC 1.2.1.12, 1.2.1.13, 1.2.1.59
   H(+) + NADH(2-) + 3-phosphonato-D-glyceroyl phosphate(4-) <-> D-glyceraldehyde 3-phosphate + NAD(+) + phosphate  (intracellular)
   Genes: TK_RS03785 [TK0765]

4. D-glyceraldehyde-3-phosphate:NADP+ oxidoreductase (phosphorylating), EC 1.2.1.13, 1.2.1.59
   H(+) + 3-phosphonato-D-glyceroyl phosphate(4-) + NADPH <-> NADP(+) + D-glyceraldehyde 3-phosphate + phosphate  (intracellular)
   Genes: TK_RS03785 [TK0765] or MetaCyc_GH72_777_MONOMER or MetaCyc_GH72_716_MONOMER

5. D-glyceraldehyde-3-phosphate:ferredoxin oxidoreductase, EC 1.2.7.5, 1.2.7.6
   2 H(+) + 3-phospho-D-glycerate + 2 reduced ferredoxin <-> 2 oxidized ferredoxin + H2O + D-glyceraldehyde 3-phosphate  (intracellular)
   Genes: gor [TK2163] or TK_RS04170 [TK0844] or aor [TK1066] or gapN [TK0705]

6. D-glyceraldehyde 3-phosphate:NADP+ oxidoreductase, EC 1.2.1.9
   H2O + NADP(+) + D-glyceraldehyde 3-phosphate <-> 2 H(+) + 3-phospho-D-glycerate + NADPH  (intracellular)
   Genes: gapN [TK0705] or TK_RS04170 [TK0844] or aor [TK1066] or gor [TK2163] or MetaCyc_GH72_716_MONOMER

7. 2-Phospho-D-glycerate 2,3-phosphomutase, EC 5.4.2.1, 5.4.2.4
   3-phospho-D-glycerate <-> 2-phospho-D-glycerate  (intracellular)
   Genes: TK_RS04270 [TK0866] or MetaCyc_GH72_879_MONOMER

8. 2-phospho-D-glycerate hydro-lyase (phosphoenolpyruvate-forming), EC 4.2.1.11
   H2O + phosphoenolpyruvate <-> 2-phospho-D-glycerate  (intracellular)
   Genes: TK_RS07465 [TK1497] or eno [TK2106] or MetaCyc_GH72_2148_MONOMER

9. ATP:3-phospho-D-glycerate 1-phosphotransferase, EC 2.7.2.3
   3-phosphonato-D-glyceroyl phosphate(4-) + ADP <-> 3-phospho-D-glycerate + ATP  (intracellular)
   Genes: TK_RS05650 [TK1146] or MetaCyc_GH72_1161_MONOMER

10. pyruvate:ferredoxin 2-oxidoreductase (CoA-acetylating), EC 1.2.7.-, 1.2.7.1
   H(+) + CO(2) + reduced ferredoxin + acetyl-CoA(4-) <-> CoA + oxidized ferredoxin + pyruvate  (intracellular)
   Genes: porD [TK1982] or porA [TK1983] or porB [TK1984] or hypD [TK0289] or MetaCyc_GH72_2026_MONOMER or MetaCyc_GH72_2020_MONOMER or MetaCyc_GH72_2024_MONOMER or MetaCyc_GH72_2025_MONOMER

11. ATP:pyruvate 2-O-phosphotransferase, EC 2.7.1.40
   pyruvate + ATP <-> H(+) + ADP + phosphoenolpyruvate  (intracellular)
   Genes: pyk [TK0511] or ndk [TK1307] or ppsA [TK1292] or MetaCyc_GH72_521_MONOMER

12. GTP:oxaloacetate carboxy-lyase (adding GTP;phosphoenolpyruvate-forming), EC 4.1.1.32
   H(+) + oxaloacetate + GTP <-> CO(2) + GDP(2-) + phosphoenolpyruvate  (intracellular)
   Genes: TK_RS06975 [TK1405] or MetaCyc_GH72_1426_MONOMER

13. ITP:oxaloacetate carboxy-lyase (adding ITP; phosphoenolpyruvate-forming), EC 4.1.1.32, 4.1.1.49
   H(+) + CO(2) + phosphoenolpyruvate + IDP <-> ITP(3-) + oxaloacetate  (intracellular)
   Genes: TK_RS06975 [TK1405]

14. ATP:oxaloacetate carboxy-lyase (transphosphorylating;phosphoenolpyruvate-forming), EC 4.1.1.49
   CO(2) + ADP + phosphoenolpyruvate <-> ATP + oxaloacetate  (intracellular)
   Genes: TK_RS06975 [TK1405]

15. pyruvate:thiamin diphosphate acetaldehydetransferase (decarboxylating), EC 1.2.4.1, 2.2.1.6, 4.1.1.1
   H(+) + H(+) + pyruvate + Thiamine diphosphate <-> CO(2) + 2-Hydroxyethyl-ThPP  (intracellular)
   Genes: porD [TK1982] or porA [TK1983] or porB [TK1984]

16. R03270, EC 1.2.4.1
   H(+) + [Dihydrolipoyllysine-residue acetyltransferase] S-acetyldihydrolipoyllysine + Thiamine diphosphate <-> 2-Hydroxyethyl-ThPP + Enzyme N6-(lipoyl)lysine  (intracellular)
   Genes: porD [TK1982] or porA [TK1983] or porB [TK1984]

17. enzyme N6-(dihydrolipoyl)lysine:NAD+ oxidoreductase, EC 1.8.1.4
   H(+) + NADH(2-) + Enzyme N6-(lipoyl)lysine <-> dihydrolipoylprotein + NAD(+)  (intracellular)
   Genes: TK_RS04040 [TK0816] or TK_RS04045 [TK0817] or TK_RS05525 [TK1123] or TK_RS05530 [TK1124] or TK_RS05535 [TK1125] or TK_RS05540 [TK1126] or TK_RS05555 [TK1129] or TK_RS05560 [TK1130] or TK_RS05565 [TK1131] or porD [TK1982] or porA [TK1983] or porB [TK1984]

18. acetyl-CoA:enzyme N6-(dihydrolipoyl)lysine S-acetyltransferase, EC 2.3.1.12
   dihydrolipoylprotein + acetyl-CoA(4-) <-> CoA + [Dihydrolipoyllysine-residue acetyltransferase] S-acetyldihydrolipoyllysine  (intracellular)
   Genes: porD [TK1982] or porA [TK1983] or porB [TK1984]

19. ethanol:NAD+ oxidoreductase, EC 1.1.1.1, 1.1.1.6, 1.1.1.71, 1.1.1.78
   H(+) + NADH(2-) + acetaldehyde <-> ethanol + NAD(+)  (intracellular)
   Genes: TK_RS04965 [TK1008] or TK_RS07830 [TK1569]

20. Ethanol:NADP+ oxidoreductase, EC 1.1.1.1, 1.1.1.184, 1.1.1.191, 1.1.1.2, 1.1.1.21, 1.1.1.215, 1.1.1.263, 1.1.1.265, 1.1.1.283, 1.1.1.71, 1.1.1.72, 1.1.1.79, 1.1.1.91
   H(+) + NADPH + acetaldehyde <-> ethanol + NADP(+)  (intracellular)
   Genes: TK_RS04965 [TK1008] or TK_RS07830 [TK1569]

21. ethanol:cytochrome c oxidoreductase, EC 1.1.2.8
   2 H(+) + 2 ferrocytochrome c + acetaldehyde <-> 2 ferricytochrome c + ethanol  (intracellular)
   Genes: TK_RS04965 [TK1008] or TK_RS07830 [TK1569]

22. ethanol:cytochrome c oxidoreductase, EC 1.1.2.7
   2 H(+) + 2 a reduced cytochrome cL + acetaldehyde <-> ethanol + 2 Cytochrome cL  (intracellular)
   Genes: TK_RS04965 [TK1008] or TK_RS07830 [TK1569]

23. D-Fructose-1,6-bisphosphate 1-phosphohydrolase, EC 3.1.3.11
   H2O + D-fructofuranose 1,6-bisphosphate(4-) <-> beta-D-fructofuranose 6-phosphate(2-) + phosphate  (intracellular)
   Genes: fbp [TK2164] or pfkC [TK0376] or TK_RS05455 [TK1110] or MetaCyc_GH72_800_MONOMER or MetaCyc_GH72_2209_MONOMER

24. alpha-D-Glucose 6-phosphate ketol-isomerase, EC 5.3.1.9
   beta-D-fructofuranose 6-phosphate(2-) <-> alpha-D-glucose 6-phosphate(2-)  (intracellular)
   Genes: pgiA [TK1111] or MetaCyc_GH72_1124_MONOMER

25. alpha-D-Glucose 1-phosphate 1,6-phosphomutase, EC 5.4.2.10, 5.4.2.2, 5.4.2.5, 5.4.2.6, 5.4.2.8
   alpha-D-glucose 6-phosphate(2-) <-> alpha-D-glucose 1-phosphate(2-)  (intracellular)
   Genes: glmM [TK1108] or MetaCyc_GH72_1121_MONOMER

26. alpha-D-Glucose 6-phosphate ketol-isomerase, EC 5.1.3.15, 5.3.1.9
   alpha-D-glucose 6-phosphate(2-) <-> beta-D-glucose 6-phosphate(2-)  (intracellular)
   Genes: pgiA [TK1111]

27. D-glucose-6-phosphate aldose-ketose-isomerase, EC 5.3.1.9
   beta-D-fructofuranose 6-phosphate(2-) <-> beta-D-glucose 6-phosphate(2-)  (intracellular)
   Genes: pgiA [TK1111] or MetaCyc_GH72_1124_MONOMER or MetaCyc_GH72_1121_MONOMER

28. ADP:D-glucose 6-phosphotransferase, EC 2.7.1.147
   H(+) + AMP + beta-D-glucose 6-phosphate(2-) <-> beta-D-glucose + ADP  (intracellular)
   Genes: pfkC [TK0376] or TK_RS05455 [TK1110] or MetaCyc_GH72_1123_MONOMER

29. ATP:beta-D-glucose 6-phosphotransferase, EC 2.7.1.1, 2.7.1.2
   H(+) + beta-D-glucose 6-phosphate(2-) + ADP <-> beta-D-glucose + ATP  (intracellular)
   Genes: pfkC [TK0376] or TK_RS05455 [TK1110]

30. Polyphosphate:D-glucose 6-phosphotransferase, EC 2.7.1.63
   beta-D-glucose + an oligophosphate <-> an oligophosphate + beta-D-glucose 6-phosphate(2-)  (intracellular)
   Genes: pfkC [TK0376] or TK_RS05455 [TK1110]

31. Polyphosphate:D-glucose 6-phosphotransferase, EC 2.7.1.63
   an oligophosphate + alpha-D-glucose <-> an oligophosphate + alpha-D-glucose 6-phosphate(2-)  (intracellular)
   Genes: pfkC [TK0376] or TK_RS05455 [TK1110]

32. ADP:D-glucose 6-phosphotransferase, EC 2.7.1.147
   H(+) + AMP + alpha-D-glucose 6-phosphate(2-) <-> ADP + alpha-D-glucose  (intracellular)
   Genes: pfkC [TK0376] or TK_RS05455 [TK1110]

33. ATP:alpha-D-glucose 6-phosphotransferase, EC 2.7.1.1, 2.7.1.2
   H(+) + alpha-D-glucose 6-phosphate(2-) + ADP <-> ATP + alpha-D-glucose  (intracellular)
   Genes: pfkC [TK0376] or TK_RS05455 [TK1110]

34. alpha-D-Glucose 6-phosphate phosphohydrolase, EC 3.1.3.9
   H2O + alpha-D-glucose 6-phosphate(2-) <-> phosphate + alpha-D-glucose  (intracellular)
   Genes: pfkC [TK0376] or TK_RS05455 [TK1110]

35. D-glucose 1-epimerase, EC 5.1.3.3
   beta-D-glucose <-> alpha-D-glucose  (intracellular)

36. ADP:D-fructose-6-phosphate 1-phosphotransferase, EC 2.7.1.146
   H(+) + AMP + D-fructofuranose 1,6-bisphosphate(4-) <-> ADP + beta-D-fructofuranose 6-phosphate(2-)  (intracellular)
   Genes: pfkC [TK0376] or TK_RS05455 [TK1110] or fbp [TK2164] or MetaCyc_GH72_383_MONOMER or MetaCyc_GH72_1123_MONOMER

37. ATP:D-fructose-6-phosphate 1-phosphotransferase, EC 2.7.1.11
   H(+) + D-fructofuranose 1,6-bisphosphate(4-) + ADP <-> ATP + beta-D-fructofuranose 6-phosphate(2-)  (intracellular)
   Genes: pfkC [TK0376] or TK_RS05455 [TK1110] or fbp [TK2164]

38. Acetate:CoA ligase (ADP-forming), EC 6.2.1.13
   CoA + acetate + ATP <-> acetyl-CoA(4-) + ADP + phosphate  (intracellular)
   Genes: TK_RS02295 [TK0465] or acs [TK0665] or MetaCyc_GH72_141_MONOMER or MetaCyc_GH72_473_MONOMER or MetaCyc_GH72_676_MONOMER or MetaCyc_GH72_956_MONOMER

39. Acetate:CoA ligase (AMP-forming), EC 6.2.1.1
   diphosphate(3-) + AMP + acetyl-CoA(4-) <-> CoA + acetate + ATP  (intracellular)
   Genes: TK_RS02295 [TK0465] or acs [TK0665] or MetaCyc_GH72_141_MONOMER or MetaCyc_GH72_956_MONOMER